One subsystem of Path2Models BMID000000141039, a genome-scale metabolic model of Agrobacterium sp. (strain H13-3): 16 reactions and 30 genes.
The model assigns no subsystems; reactions are grouped by the KEGG pathway of their KEGG reaction, so a group may be only a fragment of its pathway. Arrows are two-way because the pipeline did not curate directions.

1. Biotinyl-5'-AMP:apo-[carboxylase] ligase (AMP-forming), EC 6.3.4.10, 6.3.4.11, 6.3.4.15, 6.3.4.9
   H(+) + AMP + Holo-[carboxylase] ⇌ biotinyl-5'-AMP + Apo-[carboxylase]  (intracellular)
   Genes: AGROH133_05700
   KEGG R05145

2. biotin:CoA ligase (AMP-forming), EC 6.2.1.11, 6.3.4.10, 6.3.4.11, 6.3.4.15, 6.3.4.9
   H(+) + ATP + biotin ⇌ diphosphate(3-) + biotinyl-5'-AMP  (intracellular)
   Genes: AGROH133_05700
   KEGG R01074

3. 6-Carboxyhyxanoate:CoA ligase (AMP-forming), EC 6.2.1.14
   diphosphate(3-) + AMP + pimeloyl-CoA(5-) ⇌ CoA + pimelate(2-) + ATP  (intracellular)
   Genes: MetaCyc_GH59_4160_MONOMER
   KEGG R03209

4. dethiobiotin:sulfur sulfurtransferase, EC 2.8.1.6
   2 H(+) + dethiobiotin(1-) + 2 S-adenosyl-L-methionine + 2 e(-) + a sulfur acceptor ⇌ biotin + 2 5'-deoxyadenosine + 2 L-methionine zwitterion  (intracellular)
   Genes: AGROH133_12673
   KEGG R01078

5. 7,8-Diaminononanoate:carbon-dioxide cyclo-ligase, EC 6.3.3.3
   3 H(+) + dethiobiotin(1-) + ADP + phosphate ⇌ 7,8-diaminononanoate cation + CO(2) + ATP  (intracellular)
   Genes: AGROH133_12675 or MetaCyc_GH59_4161_MONOMER
   KEGG R03182

6. 6-Carboxyhexanoyl-CoA:L-alanine C-carboxyhexanoyltransferase (decarboxylating), EC 2.3.1.47
   H(+) + L-alanine zwitterion + pimeloyl-CoA(5-) ⇌ 8-amino-7-oxononanoic acid zwitterion + CoA + CO(2)  (intracellular)
   Genes: AGROH133_12674 or MetaCyc_GH59_4160_MONOMER or MetaCyc_GH59_5124_MONOMER
   KEGG R03210

7. S-Adenosyl-L-methionine:8-amino-7-oxononanoate aminotransferase, EC 2.6.1.62
   8-amino-7-oxononanoic acid zwitterion + S-adenosyl-L-methionine ⇌ 7,8-diaminononanoate cation + S-adenosyl-4-methylthio-2-oxobutanoate  (intracellular)
   Genes: AGROH133_12676 or MetaCyc_GH59_2861_MONOMER or MetaCyc_GH59_3515_MONOMER or MetaCyc_GH59_3635_MONOMER or MetaCyc_GH59_4162_MONOMER or MetaCyc_GH59_4840_MONOMER or MetaCyc_GH59_946_MONOMER
   KEGG R03231

8. RXN-11484.c, EC 2.3.1.47
   8-amino-7-oxononanoic acid zwitterion + CO(2) + holo-[acyl-carrier protein] ⇌ Pimelyl-[acyl-carrier protein] + L-alanine zwitterion  (intracellular)
   Genes: AGROH133_12674
   KEGG R10124

9. glutaryl-[acp]-methyl-ester:malonyl-[acyl-carrier protein] C-acyltransferase (decarboxylating), EC 2.3.1.179, 2.3.1.41
   CO(2) + holo-[acyl-carrier protein] + 3-Ketopimeloyl-[acp] methyl ester ⇌ carboxyacetyl-[acyl-carrier protein] + Glutaryl-[acp] methyl ester  (intracellular)
   Genes: AGROH133_03088 or AGROH133_05216 or AGROH133_06410 or AGROH133_06411 or AGROH133_13076
   KEGG R10119

10. glutaryl-[acp]-methyl-ester:NADP+ oxidoreductase, EC 1.3.1.10
   H(+) + NADPH + Enoylglutaryl-[acp] methyl ester ⇌ NADP(+) + Glutaryl-[acp] methyl ester  (intracellular)
   Genes: AGROH133_03087 or AGROH133_04373
   KEGG R10118

11. 3-hydroxyglutaryl-[acp]-methyl-ester:NADP+ oxidoreductase, EC 1.1.1.100
   H(+) + NADPH + 3-Ketoglutaryl-[acp] methyl ester ⇌ NADP(+) + 3-Hydroxyglutaryl-[acp] methyl ester  (intracellular)
   Genes: AGROH133_04938 or AGROH133_05214 or AGROH133_09944 or AGROH133_10143 or AGROH133_13359 or AGROH133_14314 or AGROH133_14697
   KEGG R10116

12. 3-hydroxyglutaryl-[acp]-methyl-ester hydro-lyase, EC 4.2.1.59
   H2O + Enoylglutaryl-[acp] methyl ester ⇌ 3-Hydroxyglutaryl-[acp] methyl ester  (intracellular)
   Genes: AGROH133_05893 or AGROH133_06413
   KEGG R10117

13. 3-hydroxypimeloyl-[acp]-methyl-ester:NADP+ oxidoreductase, EC 1.1.1.100
   H(+) + NADPH + 3-Ketopimeloyl-[acp] methyl ester ⇌ NADP(+) + 3-Hydroxypimeloyl-[acp] methyl ester  (intracellular)
   Genes: AGROH133_04938 or AGROH133_05214 or AGROH133_09944 or AGROH133_10143 or AGROH133_13359 or AGROH133_14314 or AGROH133_14697
   KEGG R10120

14. 3-hydroxypimeloyl-[acp]-methyl-ester hydro-lyase, EC 4.2.1.59
   H2O + Enoylpimeloyl-[acp] methyl ester ⇌ 3-Hydroxypimeloyl-[acp] methyl ester  (intracellular)
   Genes: AGROH133_05893 or AGROH133_06413
   KEGG R10121

15. pimelyl-[acyl-carrier protein]-methyl-ester:NADP+ oxidoreductase, EC 1.3.1.10
   H(+) + NADPH + Enoylpimeloyl-[acp] methyl ester ⇌ Pimelyl-[acyl-carrier protein] methyl ester + NADP(+)  (intracellular)
   Genes: AGROH133_03087 or AGROH133_04373
   KEGG R10122

16. malonyl-[acyl-carrier protein]-methyl-ester:malonyl-[acyl-carrier protein] C-acyltransferase, EC 2.3.1.179, 2.3.1.41
   CO(2) + holo-[acyl-carrier protein] + 3-Ketoglutaryl-[acp] methyl ester ⇌ carboxyacetyl-[acyl-carrier protein] + Malonyl-[acp] methyl ester  (intracellular)
   Genes: AGROH133_03088 or AGROH133_05216 or AGROH133_06410 or AGROH133_06411 or AGROH133_13076
   KEGG R10115

Subsystem: Biotin metabolism